De Novo Triacylglycerol Biosynthesis TG(18:3(9Z,12Z,15Z)/18:3(9Z,12Z,15Z)/20:2(11Z,14Z)) (SMP0075825, PW076841)

Organism: Bos taurus
Category: Metabolic

Summary:
A triglyceride (TG, triacylglycerol, TAG, or triacylglyceride) is an ester derived from glycerol and three fatty acids. Triglycerides are the main constituents of body fat in humans and other animals, as well as vegetable fat. They are also present in the blood to enable the bidirectional transference of adipose fat and blood glucose from the liver, and are a major component of human skin oils (Wikipedia). De novo biosynthesis of triglycerides is also known as the phosphatidic acid pathway, and it is mainly associated with the liver and adipose tissue. All membrane-localized enzymes are coloured dark green in the image. First, dihydroxyacetone phosphate (or glycerone phosphate) from glycolysis is used by the cytosolic enzyme glycerol-3-phosphate dehydrogenase [NAD(+)] to synthesize sn-glycerol 3-phosphate. Second, the mitochondrial outer membrane enzyme glycerol-3-phosphate acyltransferase esterifies an acyl-group to the sn-1 position of sn-glycerol 3-phosphate to form 1-acyl-sn-glycerol 3-phosphate (lysophosphatidic acid or LPA). The next three steps are localized to the endoplasmic reticulum membrane. The enzyme 1-acyl-sn-glycerol-3-phosphate acyltransferase converts LPA into phosphatidic acid (1,2-diacyl-sn-glycerol 3-phosphate) by esterifying an acyl-group to the sn-2 position of the glycerol backbone. Next, magnesium-dependent phosphatidate phosphatase catalyzes the conversion of phosphatidic acid into diacylglycerol. Last, the enzyme diacylglycerol O-acyltransferase synthesizes triacylglycerol from diacylglycerol and a fatty acyl-CoA.

Reactions and transport:
1. NADH + Dihydroxyacetone phosphate + Hydrogen Ion => NAD + Glycerol 3-phosphate; catalyst: Glycerol-3-phosphate dehydrogenase [NAD(+)], cytoplasmic (GPD1)
2. alpha-Linolenoyl-CoA + Glycerol 3-phosphate => Coenzyme A + LPA(18:3(9Z,12Z,15Z)/0:0); catalyst: Dihydroxyacetone phosphate acyltransferase (GNPAT)
3. Transport: LPA(18:3(9Z,12Z,15Z)/0:0) [Mitochondrial Outer Membrane] => LPA(18:3(9Z,12Z,15Z)/0:0) [Endoplasmic Reticulum Membrane]
4. alpha-Linolenoyl-CoA + LPA(18:3(9Z,12Z,15Z)/0:0) => Coenzyme A + PA(18:3(9Z,12Z,15Z)/18:3(9Z,12Z,15Z)); catalyst: 1-acyl-sn-glycerol-3-phosphate acyltransferase alpha (AGPAT1)
5. Water + PA(18:3(9Z,12Z,15Z)/18:3(9Z,12Z,15Z)) => DG(18:3(9Z,12Z,15Z)/18:3(9Z,12Z,15Z)/0:0) + Phosphate; catalyst: Lipin 1 (LPIN1)
6. Eicosadienoyl-CoA + DG(18:3(9Z,12Z,15Z)/18:3(9Z,12Z,15Z)/0:0) => Coenzyme A + TG(18:3(9Z,12Z,15Z)/18:3(9Z,12Z,15Z)/20:2(11Z,14Z)); catalyst: Diacylglycerol O-acyltransferase 1 (DGAT1)

Linked pathways:
Glycolysis via Dihydroxyacetone phosphate

Proteins:
Glycerol-3-phosphate dehydrogenase [NAD(+)], cytoplasmic (GPD1, Q5EA88); Dihydroxyacetone phosphate acyltransferase (GNPAT, A4IF87); Lipin 1 (LPIN1, E1BPE8); Diacylglycerol O-acyltransferase 1 (DGAT1, Q8MK44); 1-acyl-sn-glycerol-3-phosphate acyltransferase alpha (AGPAT1, Q95JH2)

Metabolites:
Coenzyme A; DG(18:3(9Z,12Z,15Z)/18:3(9Z,12Z,15Z)/0:0); Dihydroxyacetone phosphate; Eicosadienoyl-CoA; Glycerol 3-phosphate; Hydrogen Ion; LPA(18:3(9Z,12Z,15Z)/0:0); NAD; NADH; PA(18:3(9Z,12Z,15Z)/18:3(9Z,12Z,15Z)); Phosphate; TG(18:3(9Z,12Z,15Z)/18:3(9Z,12Z,15Z)/20:2(11Z,14Z)); Water; alpha-Linolenoyl-CoA

References:
PMID 8944226